Cardiolipin Biosynthesis CL(i-12:0/i-13:0/i-15:0/18:2(9Z,11Z)) (SMP0051548, PW052456)

Organism: Homo sapiens
Category: Disease

Description
Cardiolipin (CL) is an important component of the inner mitochondrial membrane where it constitutes about 20% of the total lipid composition. It is essential for the optimal function of numerous enzymes that are involved in mitochondrial energy metabolism. (Wikipedia) Cardiolipin biosynthesis occurs mainly in the mitochondria, but there also exists an alternative synthesis route for CDP-diacylglycerol that takes place in the endoplasmic reticulum. This second route may supplement this pathway. All membrane-localized enzymes are coloured dark green in the image. First, dihydroxyacetone phosphate (or glycerone phosphate) from glycolysis is used by the cytosolic enzyme glycerol-3-phosphate dehydrogenase [NAD(+)] to synthesize sn-glycerol 3-phosphate. Second, the mitochondrial outer membrane enzyme glycerol-3-phosphate acyltransferase esterifies an acyl-group to the sn-1 position of sn-glycerol 3-phosphate to form 1-acyl-sn-glycerol 3-phosphate (lysophosphatidic acid or LPA). Third, the enzyme 1-acyl-sn-glycerol-3-phosphate acyltransferase converts LPA into phosphatidic acid (PA or 1,2-diacyl-sn-glycerol 3-phosphate) by esterifying an acyl-group to the sn-2 position of the glycerol backbone. PA is then transferred to the inner mitochondrial membrane to continue cardiolipin synthesis. Fourth, magnesium-dependent phosphatidate cytidylyltransferase catalyzes the conversion of PA into CDP-diacylglycerol. Fifth, CDP-diacylglycerol--glycerol-3-phosphate 3-phosphatidyltransferase synthesizes phosphatidylglycerophosphate (PGP). Sixth, phosphatidylglycerophosphatase and protein-tyrosine phosphatase dephosphorylates PGP to form phosphatidylglycerol (PG). Last, cardiolipin synthase catalyzes the synthesis of cardiolipin by transferring a phosphatidyl group from a second CDP-diacylglycerol to PG. It requires a divalent metal cation cofactor. Newly synthesized cardiolipins undergo remodeling, a process carried out by the enzyme tafazzin. A mutated tafazzin gene disrupts this post-synthetic remodeling and causes Barth syndrome (BTHS), an X-linked human disease (PMID: 16973164). BTHS patients seem to lack acyl specificity and consequently, many potential cardiolipin species can exist (PMID: 16226238).

Proteins
Phosphatidate cytidylyltransferase 2 (CDS2, O95674); Cardiolipin synthase (CRLS1, Q9UJA2); CDP-diacylglycerol--glycerol-3-phosphate 3-phosphatidyltransferase, mitochondrial (PGS1, Q32NB8); Glycerol-3-phosphate acyltransferase 1, mitochondrial (GPAM, Q9HCL2); Glycerol-3-phosphate dehydrogenase [NAD(+)], cytoplasmic (GPD1, P21695); Phosphatidylglycerophosphatase and protein-tyrosine phosphatase 1 (PTPMT1, Q8WUK0); 1-acyl-sn-glycerol-3-phosphate acyltransferase epsilon (AGPAT5, Q9NUQ2)

Metabolites
CDP-DG(i-12:0/i-13:0); CDP-DG(i-15:0/18:2(9Z,11Z)); CL(i-12:0/i-13:0/i-15:0/18:2(9Z,11Z)); Coenzyme A; Cytidine monophosphate; Cytidine triphosphate; Dihydroxyacetone phosphate; Glycerol 3-phosphate; Hydrogen Ion; Isododecanoyl-CoA; Isotridecanoyl-CoA; LPA(i-12:0/0:0); NAD; NADH; PA(i-12:0/i-13:0); PG(i-12:0/i-13:0); PGP(i-12:0/i-13:0); Phosphate; Pyrophosphate; Water

Reactions
1. NADH + Dihydroxyacetone phosphate + Hydrogen Ion => NAD + Glycerol 3-phosphate; catalysed by Glycerol-3-phosphate dehydrogenase [NAD(+)], cytoplasmic (GPD1)
2. Isododecanoyl-CoA + Glycerol 3-phosphate => Coenzyme A + LPA(i-12:0/0:0); catalysed by Glycerol-3-phosphate acyltransferase 1, mitochondrial (GPAM)
3. LPA(i-12:0/0:0) + Isotridecanoyl-CoA => PA(i-12:0/i-13:0) + Coenzyme A; catalysed by 1-acyl-sn-glycerol-3-phosphate acyltransferase epsilon (AGPAT5)
4. PA(i-12:0/i-13:0) + Cytidine triphosphate => Pyrophosphate + CDP-DG(i-12:0/i-13:0); catalysed by Phosphatidate cytidylyltransferase 2 (CDS2); EC 2.7.7.41
5. CDP-DG(i-12:0/i-13:0) + Glycerol 3-phosphate => Cytidine monophosphate + PGP(i-12:0/i-13:0); catalysed by CDP-diacylglycerol--glycerol-3-phosphate 3-phosphatidyltransferase, mitochondrial (PGS1); EC 2.7.8.5
6. Water + PGP(i-12:0/i-13:0) => PG(i-12:0/i-13:0) + Phosphate; catalysed by Phosphatidylglycerophosphatase and protein-tyrosine phosphatase 1 (PTPMT1)
7. CDP-DG(i-15:0/18:2(9Z,11Z)) + PG(i-12:0/i-13:0) => Cytidine monophosphate + CL(i-12:0/i-13:0/i-15:0/18:2(9Z,11Z)); catalysed by Cardiolipin synthase (CRLS1)

Linked pathways
Glycolysis via Dihydroxyacetone phosphate

References
PMID 16678169, PMID 21173190, PMID 22409430, PMID 18238778, PMID 16460752, PMID 24549054, PMID 7772607, PMID 14702039, PMID 17974005